One subsystem of model_Tgondii (BioSystemsUM/merlinv4_paper), a genome-scale metabolic model of Toxoplasma gondii ME49: 700 reactions and 485 genes (part 1 of 4).

1. L-Arabitol + NADP+ <=> L-Arabinose + NADPH + H+, EC 1.1.1.21
   NADP+ + L-Arabitol <=> L-Arabinose + H+ + NADPH  (inside)
   Genes: TGME49_270100 or TGME49_281620

2. L-Arabitol + NAD+ <=> L-Arabinose + NADH + H+, EC 1.1.1.21
   NAD+ + L-Arabitol <=> L-Arabinose + H+ + NADH  (inside)
   Genes: TGME49_270100 or TGME49_281620

3. Lactose + H2O <=> alpha-D-Glucose + D-Galactose, EC 3.2.1.23, 3.2.1.108
   H2O + Lactose <=> alpha-D-Glucose + D-Galactose  (inside)
   Genes: TGME49_320588

4. D-Gal alpha 1->6D-Gal alpha 1->6D-Glucose + H2O <=> D-Galactose + Melibiose, EC 3.2.1.22
   H2O + D-Gal alpha 1->6D-Gal alpha 1->6D-Glucose <=> Melibiose + D-Galactose  (inside)
   Genes: TGME49_254880

5. Stachyose + H2O <=> Raffinose + D-Galactose, EC 3.2.1.22
   H2O + Stachyose <=> D-Galactose + Raffinose  (inside)
   Genes: TGME49_254880

6. D-Galactose + NADPH + H+ <=> Galactitol + NADP+, EC 1.1.1.21
   H+ + NADPH + D-Galactose <=> NADP+ + Galactitol  (inside)
   Genes: TGME49_281620 or TGME49_270100

7. D-Galactose + NADH + H+ <=> Galactitol + NAD+, EC 1.1.1.21
   H+ + D-Galactose + NADH <=> NAD+ + Galactitol  (inside)
   Genes: TGME49_270100 or TGME49_281620

8. Lactosylceramide + H2O <=> Glucosylceramide + D-Galactose, EC 3.2.1.23
   H2O + Lactosylceramide <=> Glucosylceramide + D-Galactose  (inside)
   Genes: TGME49_320588

9. Melibiose + H2O <=> D-Galactose + D-Glucose, EC 3.2.1.22
   H2O + Melibiose <=> D-Glucose + D-Galactose  (inside)
   Genes: TGME49_254880

10. ATP + D-Glucose <=> ADP + D-Glucose 6-phosphate, EC 2.7.1.2, 2.7.1.1
   ATP + D-Glucose <=> D-Glucose 6-phosphate + ADP  (inside)
   Genes: TGME49_265450

11. D-Glucose 6-phosphate <=> D-Fructose 6-phosphate, EC 5.3.1.9
   D-Glucose 6-phosphate <=> D-Fructose 6-phosphate  (inside)
   Genes: GPI [TGME49_283780] or TGME49_283790

12. D-Fructose 1,6-bisphosphate + H2O <=> D-Fructose 6-phosphate + Orthophosphate, EC 3.1.3.11
   H2O + D-Fructose 1,6-bisphosphate <=> D-Fructose 6-phosphate + Orthophosphate  (inside)
   Genes: TGME49_247510 or TGME49_205380

13. ATP + D-Fructose <=> ADP + D-Fructose 6-phosphate, EC 2.7.1.1, 2.7.1.4
   ATP + D-Fructose <=> ADP + D-Fructose 6-phosphate  (inside)
   Genes: TGME49_265450

14. D-Fructose 6-phosphate + D-Glyceraldehyde 3-phosphate <=> D-Erythrose 4-phosphate + D-Xylulose 5-phosphate, EC 2.2.1.1
   D-Fructose 6-phosphate + D-Glyceraldehyde 3-phosphate <=> D-Xylulose 5-phosphate + D-Erythrose 4-phosphate  (inside)
   Genes: TGME49_318310

15. D-Ribulose 5-phosphate <=> D-Xylulose 5-phosphate, EC 5.1.3.1
   D-Ribulose 5-phosphate <=> D-Xylulose 5-phosphate  (inside)
   Genes: TGME49_247670

16. Sedoheptulose 7-phosphate + D-Glyceraldehyde 3-phosphate <=> D-Ribose 5-phosphate + D-Xylulose 5-phosphate, EC 2.2.1.1
   Sedoheptulose 7-phosphate + D-Glyceraldehyde 3-phosphate <=> D-Xylulose 5-phosphate + D-Ribose 5-phosphate  (inside)
   Genes: TGME49_318310

17. ATP + D-Ribose <=> ADP + D-Ribose 5-phosphate, EC 2.7.1.15
   D-Ribose + ATP <=> ADP + D-Ribose 5-phosphate  (inside)
   Genes: TGME49_305030

18. D-Ribose 5-phosphate <=> D-Ribulose 5-phosphate, EC 5.3.1.6
   D-Ribose 5-phosphate <=> D-Ribulose 5-phosphate  (inside)
   Genes: TGME49_239310

19. 6-Phospho-D-gluconate + NADP+ <=> D-Ribulose 5-phosphate + CO2 + NADPH + H+, EC 1.1.1.44, 1.1.1.351
   NADP+ + 6-Phospho-D-gluconate <=> H+ + NADPH + D-Ribulose 5-phosphate + CO2  (inside)
   Genes: TGME49_307850 or TGME49_242600

20. ADP-ribose + H2O <=> AMP + D-Ribose 5-phosphate, EC 3.6.1.53, 3.6.1.21, 3.6.1.13
   ADP-ribose + H2O <=> AMP + D-Ribose 5-phosphate  (inside)
   Genes: TGME49_247220 or TGME49_282190

21. alpha-D-Ribose 1-phosphate <=> D-Ribose 5-phosphate, EC 5.4.2.7, 5.4.2.2
   alpha-D-Ribose 1-phosphate <=> D-Ribose 5-phosphate  (inside)
   Genes: GPM2 [TGME49_318580] or GPM2 [TGME49_318580] or GPM1 [TGME49_285980]

22. D-Ribose 5-phosphate + D-Glyceraldehyde 3-phosphate + L-Glutamine <=> Pyridoxal phosphate + L-Glutamate + 3 H2O + Orthophosphate, EC 4.3.3.6
   D-Ribose 5-phosphate + D-Glyceraldehyde 3-phosphate + L-Glutamine <=> L-Glutamate + 3 H2O + Pyridoxal phosphate + Orthophosphate  (inside)
   Genes: TGME49_281490 or TGME49_237140

23. L-Tyrosine + 2-Oxoglutarate <=> 3-(4-Hydroxyphenyl)pyruvate + L-Glutamate, EC 2.6.1.57, 2.6.1.5, 2.6.1.1, 2.6.1.9
   L-Tyrosine + 2-Oxoglutarate <=> L-Glutamate + 3-(4-Hydroxyphenyl)pyruvate  (inside)
   Genes: TGME49_248600 or TGME49_314295 or TGME49_310680

24. ATP + UTP + L-Glutamine + H2O <=> ADP + Orthophosphate + CTP + L-Glutamate, EC 6.3.4.2
   H2O + UTP + ATP + L-Glutamine <=> L-Glutamate + ADP + Orthophosphate + CTP  (inside)
   Genes: TGME49_299210

25. ATP + Dihydropteroate + L-Glutamate <=> ADP + Orthophosphate + Dihydrofolate, EC 6.3.2.17, 6.3.2.12
   L-Glutamate + ATP + Dihydropteroate <=> ADP + Dihydrofolate + Orthophosphate  (inside)
   Genes: TGME49_271350

26. L-Cysteate + 2-Oxoglutarate <=> 3-Sulfopyruvate + L-Glutamate, EC 2.6.1.1
   L-Cysteate + 2-Oxoglutarate <=> L-Glutamate + 3-Sulfopyruvate  (inside)
   Genes: TGME49_248600 or TGME49_314295

27. L-Valine + 2-Oxoglutarate <=> 3-Methyl-2-oxobutanoic acid + L-Glutamate, EC 2.6.1.42, 2.6.1.6
   2-Oxoglutarate + L-Valine <=> L-Glutamate + 3-Methyl-2-oxobutanoic acid  (inside)
   Genes: TGME49_297850

28. L-Cysteine + 2-Oxoglutarate <=> Mercaptopyruvate + L-Glutamate, EC 2.6.1.1, 2.6.1.3
   L-Cysteine + 2-Oxoglutarate <=> L-Glutamate + Mercaptopyruvate  (inside)
   Genes: TGME49_314295 or TGME49_248600

29. ATP + L-Glutamate + (S)-2-Aminobutanoate <=> ADP + Orthophosphate + gamma-L-Glutamyl-L-2-aminobutyrate, EC 6.3.2.2
   L-Glutamate + ATP + (S)-2-Aminobutanoate <=> ADP + gamma-L-Glutamyl-L-2-aminobutyrate + Orthophosphate  (inside)
   Genes: TGME49_232590 or TGME49_221360

30. ATP + gamma-L-Glutamyl-L-2-aminobutyrate + Glycine <=> ADP + Orthophosphate + Ophthalmate, EC 6.3.2.3
   Glycine + gamma-L-Glutamyl-L-2-aminobutyrate + ATP <=> Ophthalmate + ADP + Orthophosphate  (inside)
   Genes: TGME49_226800

31. O-Phospho-4-hydroxy-L-threonine + 2-Oxoglutarate <=> 2-Oxo-3-hydroxy-4-phosphobutanoate + L-Glutamate, EC 2.6.1.52
   O-Phospho-4-hydroxy-L-threonine + 2-Oxoglutarate <=> L-Glutamate + 2-Oxo-3-hydroxy-4-phosphobutanoate  (inside)
   Genes: TGME49_218780

32. L-Glutamate + NAD+ + H2O <=> 2-Oxoglutarate + Ammonia + NADH + H+, EC 1.4.1.2, 1.4.1.3, 1.4.1.14
   L-Glutamate + H2O + NAD+ <=> H+ + Ammonia + NADH + 2-Oxoglutarate  (inside)
   Genes: TGME49_249390

33. 2-Oxoglutarate + CoA + NAD+ <=> Succinyl-CoA + CO2 + NADH + H+, EC 1.2.4.2, 2.3.1.61, 1.8.1.4
   NAD+ + 2-Oxoglutarate + CoA <=> H+ + NADH + Succinyl-CoA + CO2  (inside)
   Genes: TGME49_219550 or TGME49_244200 or PDHE3I [TGME49_305980] or TGME49_285680 or TGME49_202120 or PDHE3II [TGME49_206470] or TGME49_201900

34. Succinyl-CoA + Glycine <=> 5-Aminolevulinate + CoA + CO2, EC 2.3.1.37
   Glycine + Succinyl-CoA <=> 5-Aminolevulinate + CO2 + CoA  (inside)
   Genes: TGME49_258690

35. 2 5-Aminolevulinate <=> Porphobilinogen + 2 H2O, EC 4.2.1.24
   2 5-Aminolevulinate <=> 2 H2O + Porphobilinogen  (inside)
   Genes: PBGS [TGME49_253900]

36. 4 Porphobilinogen + H2O <=> Hydroxymethylbilane + 4 Ammonia, EC 2.5.1.61
   H2O + 4 Porphobilinogen <=> 4 Ammonia + Hydroxymethylbilane  (inside)
   Genes: TGME49_271420

37. Hydroxymethylbilane <=> Uroporphyrinogen I + H2O
   Hydroxymethylbilane <=> H2O + Uroporphyrinogen I  (inside)

38. Uroporphyrinogen I <=> Coproporphyrinogen I + 4 CO2, EC 4.1.1.37
   Uroporphyrinogen I <=> Coproporphyrinogen I + 4 CO2  (inside)
   Genes: TGME49_289940

39. Hydroxymethylbilane <=> Uroporphyrinogen III + H2O, EC 4.2.1.75
   Hydroxymethylbilane <=> Uroporphyrinogen III + H2O  (inside)
   Genes: TGME49_264200

40. Uroporphyrinogen III <=> Coproporphyrinogen III + 4 CO2, EC 4.1.1.37
   Uroporphyrinogen III <=> 4 CO2 + Coproporphyrinogen III  (inside)
   Genes: TGME49_289940

41. Coproporphyrinogen III + Oxygen <=> Protoporphyrinogen IX + 2 CO2 + 2 H2O, EC 1.3.3.3
   Oxygen + Coproporphyrinogen III <=> 2 H2O + Protoporphyrinogen IX + 2 CO2  (inside)
   Genes: TGME49_223020

42. Protoporphyrinogen IX + 3 Oxygen <=> Protoporphyrin + 3 Hydrogen peroxide, EC 1.3.3.4
   3 Oxygen + Protoporphyrinogen IX <=> Protoporphyrin + 3 Hydrogen peroxide  (inside)
   Genes: TGME49_272490

43. Protoporphyrin + Fe2+ <=> Heme + 2 H+, EC 4.99.1.1
   Protoporphyrin + Fe2+ <=> Heme + 2 H+  (inside)
   Genes: TGME49_258650

44. Heme + H2O + trans,trans-Farnesyl diphosphate <=> Heme O + Diphosphate, EC 2.5.1.141
   H2O + Heme + trans,trans-Farnesyl diphosphate <=> Diphosphate + Heme O  (inside)
   Genes: TGME49_206310

45. ATP + Succinate + CoA <=> ADP + Orthophosphate + Succinyl-CoA, EC 6.2.1.5
   ATP + Succinate + CoA <=> ADP + Orthophosphate + Succinyl-CoA  (inside)
   Genes: TGME49_309752 and SCSA [TGME49_290600]

46. Succinyl-CoA + Acetyl-CoA <=> CoA + 3-Oxoadipyl-CoA, EC 2.3.1.174, 2.3.1.16
   Succinyl-CoA + Acetyl-CoA <=> 3-Oxoadipyl-CoA + CoA  (inside)
   Genes: TGME49_273740

47. (3S)-3-Hydroxyadipyl-CoA + NAD+ <=> 3-Oxoadipyl-CoA + NADH + H+, EC 1.1.1.35, 1.1.1.157
   (3S)-3-Hydroxyadipyl-CoA + NAD+ <=> 3-Oxoadipyl-CoA + H+ + NADH  (inside)
   Genes: TGME49_232090

48. L-Glutamate + NADP+ + H2O <=> 2-Oxoglutarate + Ammonia + NADPH + H+, EC 1.4.1.4, 1.4.1.3, 1.4.1.13
   L-Glutamate + H2O + NADP+ <=> H+ + Ammonia + NADPH + 2-Oxoglutarate  (inside)
   Genes: TGME49_293180

49. L-Histidinol phosphate + 2-Oxoglutarate <=> 3-(Imidazol-4-yl)-2-oxopropyl phosphate + L-Glutamate, EC 2.6.1.9
   L-Histidinol phosphate + 2-Oxoglutarate <=> L-Glutamate + 3-(Imidazol-4-yl)-2-oxopropyl phosphate  (inside)
   Genes: TGME49_310680

50. ATP + L-Glutamate + L-Cysteine <=> ADP + Orthophosphate + gamma-L-Glutamyl-L-cysteine, EC 6.3.2.2
   L-Glutamate + ATP + L-Cysteine <=> ADP + gamma-L-Glutamyl-L-cysteine + Orthophosphate  (inside)
   Genes: TGME49_232590 or TGME49_221360

51. ATP + gamma-L-Glutamyl-L-cysteine + Glycine <=> ADP + Orthophosphate + Glutathione, EC 6.3.2.3
   Glycine + ATP + gamma-L-Glutamyl-L-cysteine <=> ADP + Orthophosphate + Glutathione  (inside)
   Genes: TGME49_226800

52. (R)-S-Lactoylglutathione <=> Glutathione + Methylglyoxal, EC 4.4.1.5
   (R)-S-Lactoylglutathione <=> Methylglyoxal + Glutathione  (inside)
   Genes: TGME49_248400

53. Glutathione + Formaldehyde <=> S-(Hydroxymethyl)glutathione, EC 4.4.1.22
   Formaldehyde + Glutathione <=> S-(Hydroxymethyl)glutathione  (inside)

54. S-(Hydroxymethyl)glutathione + NAD+ <=> S-Formylglutathione + NADH + H+, EC 1.1.1.284
   NAD+ + S-(Hydroxymethyl)glutathione <=> H+ + S-Formylglutathione + NADH  (inside)
   Genes: TGME49_311780

55. Hydrogen peroxide + 2 Glutathione <=> Glutathione disulfide + 2 H2O, EC 1.11.1.9
   Hydrogen peroxide + 2 Glutathione <=> Glutathione disulfide + 2 H2O  (inside)
   Genes: TPX1 [TGME49_266120]

56. 2 Glutathione + NADP+ <=> Glutathione disulfide + NADPH + H+, EC 1.8.1.7
   NADP+ + 2 Glutathione <=> Glutathione disulfide + H+ + NADPH  (inside)
   Genes: TGME49_219125 or TGME49_219130 or TGME49_246920

57. 2 Glutathione + ROOH <=> Glutathione disulfide + H2O + ROH, EC 1.11.1.27
   ROOH + 2 Glutathione <=> Glutathione disulfide + H2O + ROH  (inside)
   Genes: TGME49_286630 or TGME49_309210

58. (R)-S-Lactoylglutathione + H2O <=> Glutathione + (R)-Lactate, EC 3.1.2.6
   H2O + (R)-S-Lactoylglutathione <=> (R)-Lactate + Glutathione  (inside)
   Genes: TGME49_281630

59. L-Cysteine + Glutathione + NADP+ <=> S-Glutathionyl-L-cysteine + NADPH, EC 1.8.1.10, 1.8.1.9
   NADP+ + L-Cysteine + Glutathione <=> S-Glutathionyl-L-cysteine + NADPH  (inside)
   Genes: TGME49_309730

60. RX + Glutathione <=> Halide + R-S-Glutathione, EC 2.5.1.18
   RX + Glutathione <=> R-S-Glutathione + Halide  (inside)
   Genes: TGME49_240560

61. (R)-Lactate + NAD+ <=> Pyruvate + NADH + H+, EC 1.1.1.28
   NAD+ + (R)-Lactate <=> H+ + NADH + Pyruvate  (inside)
   Genes: TGME49_246080

62. GTP + Pyruvate <=> GDP + Phosphoenolpyruvate, EC 2.7.1.40
   GTP + Pyruvate <=> Phosphoenolpyruvate + GDP  (inside)
   Genes: PYKI [TGME49_256760] or PYKII [TGME49_299070]

63. ATP + Oxaloacetate <=> ADP + Phosphoenolpyruvate + CO2, EC 4.1.1.49
   ATP + Oxaloacetate <=> Phosphoenolpyruvate + ADP + CO2  (inside)
   Genes: TGME49_289930 or TGME49_289650

64. dGTP + Pyruvate <=> dGDP + Phosphoenolpyruvate, EC 2.7.1.40
   Pyruvate + dGTP <=> Phosphoenolpyruvate + dGDP  (inside)
   Genes: PYKI [TGME49_256760] or PYKII [TGME49_299070]

65. 2-Phospho-D-glycerate <=> Phosphoenolpyruvate + H2O, EC 4.2.1.11
   2-Phospho-D-glycerate <=> Phosphoenolpyruvate + H2O  (inside)
   Genes: TGME49_268850 or TGME49_268860

66. Phosphoenolpyruvate + D-Erythrose 4-phosphate + H2O <=> 2-Dehydro-3-deoxy-D-arabino-heptonate 7-phosphate + Orthophosphate, EC 2.5.1.54
   Phosphoenolpyruvate + H2O + D-Erythrose 4-phosphate <=> 2-Dehydro-3-deoxy-D-arabino-heptonate 7-phosphate + Orthophosphate  (inside)
   Genes: TGME49_221260

67. 2-Dehydro-3-deoxy-D-arabino-heptonate 7-phosphate <=> 3-Dehydroquinate + Orthophosphate, EC 4.2.3.4
   2-Dehydro-3-deoxy-D-arabino-heptonate 7-phosphate <=> 3-Dehydroquinate + Orthophosphate  (inside)
   Genes: TGME49_307040

68. dATP + Pyruvate <=> dADP + Phosphoenolpyruvate, EC 2.7.1.40
   dATP + Pyruvate <=> Phosphoenolpyruvate + dADP  (inside)
   Genes: PYKII [TGME49_299070] or PYKI [TGME49_256760]

69. ATP + Pyruvate <=> ADP + Phosphoenolpyruvate, EC 2.7.1.40
   ATP + Pyruvate <=> Phosphoenolpyruvate + ADP  (inside)
   Genes: PYKII [TGME49_299070] or PYKI [TGME49_256760]

70. ATP + dADP <=> ADP + dATP, EC 2.7.4.6
   dADP + ATP <=> ADP + dATP  (inside)
   Genes: TGME49_257740 or TGME49_202210 or TGME49_269035 or TGME49_295350 or TGME49_307603 or TGME49_230460

71. dATP + Cytidine <=> dADP + CMP, EC 2.7.1.48
   dATP + Cytidine <=> CMP + dADP  (inside)
   Genes: TGME49_316700

72. dADP + Thioredoxin disulfide + H2O <=> Thioredoxin + ADP, EC 1.17.4.1
   H2O + dADP + Thioredoxin disulfide <=> ADP + Thioredoxin  (inside)
   Genes: TGME49_294640 or TGME49_294610 or TGME49_207060

73. dCDP + Thioredoxin disulfide + H2O <=> Thioredoxin + CDP, EC 1.17.4.1
   H2O + dCDP + Thioredoxin disulfide <=> CDP + Thioredoxin  (inside)
   Genes: TGME49_207060 or TGME49_294610 or TGME49_294640

74. CTP + Dolichol <=> CDP + Dolichyl phosphate, EC 2.7.1.108
   CTP + Dolichol <=> Dolichyl phosphate + CDP  (inside)
   Genes: TGME49_271170

75. GDP-mannose + Dolichyl phosphate <=> GDP + Dolichyl phosphate D-mannose, EC 2.4.1.83
   GDP-mannose + Dolichyl phosphate <=> Dolichyl phosphate D-mannose + GDP  (inside)
   Genes: TGME49_277970

76. UDP-glucose + Dolichyl phosphate <=> UDP + Dolichyl beta-D-glucosyl phosphate, EC 2.4.1.117
   Dolichyl phosphate + UDP-glucose <=> UDP + Dolichyl beta-D-glucosyl phosphate  (inside)
   Genes: TGME49_216540

77. ATP + CDP <=> ADP + CTP, EC 2.7.4.6
   ATP + CDP <=> ADP + CTP  (inside)
   Genes: TGME49_307603 or TGME49_295350 or TGME49_230460 or TGME49_202210 or TGME49_257740 or TGME49_269035

78. ATP + UTP + Ammonia <=> ADP + Orthophosphate + CTP, EC 6.3.4.2
   UTP + Ammonia + ATP <=> ADP + Orthophosphate + CTP  (inside)
   Genes: TGME49_299210

79. CTP + N-Trimethyl-2-aminoethylphosphonate <=> Diphosphate + CMP-N-trimethyl-2-aminoethylphosphonate, EC 2.7.7.15
   N-Trimethyl-2-aminoethylphosphonate + CTP <=> Diphosphate + CMP-N-trimethyl-2-aminoethylphosphonate  (inside)
   Genes: TGME49_216930

80. CMP-N-trimethyl-2-aminoethylphosphonate + 1,2-Diacyl-sn-glycerol <=> CMP + Diacylglyceryl-N-trimethyl-2-aminoethylphosphonate, EC 2.7.8.2
   1,2-Diacyl-sn-glycerol + CMP-N-trimethyl-2-aminoethylphosphonate <=> CMP + Diacylglyceryl-N-trimethyl-2-aminoethylphosphonate  (inside)
   Genes: TGME49_261760

81. 2-C-Methyl-D-erythritol 4-phosphate + CTP <=> 4-(Cytidine 5'-diphospho)-2-C-methyl-D-erythritol + Diphosphate, EC 2.7.7.60
   2-C-Methyl-D-erythritol 4-phosphate + CTP <=> Diphosphate + 4-(Cytidine 5'-diphospho)-2-C-methyl-D-erythritol  (inside)
   Genes: TGME49_306260

82. 4-(Cytidine 5'-diphospho)-2-C-methyl-D-erythritol + ATP <=> 2-Phospho-4-(cytidine 5'-diphospho)-2-C-methyl-D-erythritol + ADP, EC 2.7.1.148
   4-(Cytidine 5'-diphospho)-2-C-methyl-D-erythritol + ATP <=> 2-Phospho-4-(cytidine 5'-diphospho)-2-C-methyl-D-erythritol + ADP  (inside)
   Genes: TGME49_306550

83. 2-Phospho-4-(cytidine 5'-diphospho)-2-C-methyl-D-erythritol <=> 2-C-Methyl-D-erythritol 2,4-cyclodiphosphate + CMP, EC 4.6.1.12
   2-Phospho-4-(cytidine 5'-diphospho)-2-C-methyl-D-erythritol <=> CMP + 2-C-Methyl-D-erythritol 2,4-cyclodiphosphate  (inside)
   Genes: TGME49_255690

84. 2-C-Methyl-D-erythritol 2,4-cyclodiphosphate + 2 Reduced ferredoxin <=> 1-Hydroxy-2-methyl-2-butenyl 4-diphosphate + H2O + 2 Oxidized ferredoxin, EC 1.17.7.1
   2 Reduced ferredoxin + 2-C-Methyl-D-erythritol 2,4-cyclodiphosphate <=> H2O + 2 Oxidized ferredoxin + 1-Hydroxy-2-methyl-2-butenyl 4-diphosphate  (inside)
   Genes: TGME49_262430

85. 1-Hydroxy-2-methyl-2-butenyl 4-diphosphate + 2 Reduced ferredoxin + 2 H+ <=> Isopentenyl diphosphate + 2 Oxidized ferredoxin + H2O, EC 1.17.7.4
   2 H+ + 2 Reduced ferredoxin + 1-Hydroxy-2-methyl-2-butenyl 4-diphosphate <=> 2 Oxidized ferredoxin + H2O + Isopentenyl diphosphate  (inside)
   Genes: TGME49_227420

86. Geranyl diphosphate + Isopentenyl diphosphate <=> Diphosphate + trans,trans-Farnesyl diphosphate, EC 2.5.1.10
   Isopentenyl diphosphate + Geranyl diphosphate <=> Diphosphate + trans,trans-Farnesyl diphosphate  (inside)
   Genes: TGME49_224490

87. Dimethylallyl diphosphate + Isopentenyl diphosphate <=> Diphosphate + Geranyl diphosphate, EC 2.5.1.1
   Dimethylallyl diphosphate + Isopentenyl diphosphate <=> Diphosphate + Geranyl diphosphate  (inside)
   Genes: TGME49_224490

88. CTP + Phosphatidate <=> Diphosphate + CDP-diacylglycerol, EC 2.7.7.41
   Phosphatidate + CTP <=> Diphosphate + CDP-diacylglycerol  (inside)
   Genes: TGME49_314680 or TGME49_281980 or TGME49_314690 or TGME49_263785

89. CDP-diacylglycerol + myo-Inositol <=> CMP + 1-Phosphatidyl-D-myo-inositol, EC 2.7.8.11
   myo-Inositol + CDP-diacylglycerol <=> CMP + 1-Phosphatidyl-D-myo-inositol  (inside)
   Genes: TGME49_207710

90. 1-Phosphatidyl-D-myo-inositol + H2O <=> Inositol 1-phosphate + 1,2-Diacyl-sn-glycerol, EC 3.1.4.11, 4.6.1.13, 3.1.4.3
   H2O + 1-Phosphatidyl-D-myo-inositol <=> Inositol 1-phosphate + 1,2-Diacyl-sn-glycerol  (inside)
   Genes: PIPLC [TGME49_248830]

91. Phosphatidate + H2O <=> 1,2-Diacyl-sn-glycerol + Orthophosphate, EC 3.1.3.81, 3.1.3.4
   H2O + Phosphatidate <=> 1,2-Diacyl-sn-glycerol + Orthophosphate  (inside)
   Genes: TGME49_230690 or TGME49_247360

92. Triacylglycerol + CoA <=> 1,2-Diacyl-sn-glycerol + Acyl-CoA, EC 2.3.1.20
   Triacylglycerol + CoA <=> 1,2-Diacyl-sn-glycerol + Acyl-CoA  (inside)
   Genes: TGME49_232730

93. Acyl-CoA + Sphinganine <=> CoA + Dihydroceramide, EC 2.3.1.297, 2.3.1.298, 2.3.1.299, 2.3.1.291, 2.3.1.24
   Sphinganine + Acyl-CoA <=> Dihydroceramide + CoA  (inside)
   Genes: TGME49_316450 or TGME49_283710

94. Dihydroceramide + 2 Ferrocytochrome b5 + Oxygen + 2 H+ <=> N-Acylsphingosine + 2 Ferricytochrome b5 + 2 H2O, EC 1.14.19.17
   Oxygen + 2 H+ + 2 Ferrocytochrome b5 + Dihydroceramide <=> 2 H2O + 2 Ferricytochrome b5 + N-Acylsphingosine  (inside)
   Genes: TGME49_237200

95. Acyl-CoA + Sphingosine <=> CoA + N-Acylsphingosine, EC 2.3.1.297, 2.3.1.298, 2.3.1.299, 2.3.1.291, 2.3.1.24
   Sphingosine + Acyl-CoA <=> N-Acylsphingosine + CoA  (inside)
   Genes: TGME49_283710 or TGME49_316450

96. Sphingomyelin + H2O <=> N-Acylsphingosine + Choline phosphate, EC 3.1.4.12
   H2O + Sphingomyelin <=> Choline phosphate + N-Acylsphingosine  (inside)
   Genes: TGME49_249030 or TGME49_226072

97. N-Acylsphingosine + Phosphatidylcholine <=> Sphingomyelin + 1,2-Diacyl-sn-glycerol, EC 2.7.8.27
   N-Acylsphingosine + Phosphatidylcholine <=> 1,2-Diacyl-sn-glycerol + Sphingomyelin  (inside)
   Genes: TGME49_246490

98. Triacylglycerol + H2O <=> 1,2-Diacyl-sn-glycerol + Fatty acid, EC 3.1.1.3
   H2O + Triacylglycerol <=> Fatty acid + 1,2-Diacyl-sn-glycerol  (inside)
   Genes: TGME49_250360 or TGME49_293240 or TGME49_238200 or TGME49_305140

99. 1,2-Diacyl-sn-glycerol + H2O <=> 1-Acylglycerol + Fatty acid, EC 3.1.1.3
   H2O + 1,2-Diacyl-sn-glycerol <=> Fatty acid + 1-Acylglycerol  (inside)
   Genes: TGME49_250360 or TGME49_305140 or TGME49_293240 or TGME49_238200

100. CMP-2-aminoethylphosphonate + 1,2-Diacyl-sn-glycerol <=> CMP + Diacylglyceryl-2-aminoethylphosphonate, EC 2.7.8.1
   1,2-Diacyl-sn-glycerol + CMP-2-aminoethylphosphonate <=> CMP + Diacylglyceryl-2-aminoethylphosphonate  (inside)
   Genes: TGME49_261760

101. 1-Phosphatidyl-D-myo-inositol 4,5-bisphosphate + H2O <=> D-myo-Inositol 1,4,5-trisphosphate + 1,2-Diacyl-sn-glycerol, EC 3.1.4.11
   H2O + 1-Phosphatidyl-D-myo-inositol 4,5-bisphosphate <=> D-myo-Inositol 1,4,5-trisphosphate + 1,2-Diacyl-sn-glycerol  (inside)
   Genes: PIPLC [TGME49_248830]

102. CDP-ethanolamine + 1,2-Diacyl-sn-glycerol <=> CMP + Phosphatidylethanolamine, EC 2.7.8.1
   1,2-Diacyl-sn-glycerol + CDP-ethanolamine <=> Phosphatidylethanolamine + CMP  (inside)
   Genes: TGME49_261760

103. Phosphatidylethanolamine + L-Serine <=> Phosphatidylserine + Ethanolamine, EC 2.7.8.29
   Phosphatidylethanolamine + L-Serine <=> Ethanolamine + Phosphatidylserine  (inside)
   Genes: TGME49_261480

104. ATP + Ethanolamine <=> ADP + Ethanolamine phosphate, EC 2.7.1.82
   ATP + Ethanolamine <=> ADP + Ethanolamine phosphate  (inside)
   Genes: TGME49_265000 or TGME49_320630

105. CDP-diacylglycerol + L-Serine <=> CMP + Phosphatidylserine, EC 2.7.8.8
   L-Serine + CDP-diacylglycerol <=> CMP + Phosphatidylserine  (inside)
   Genes: TGME49_273540

106. Phosphatidylserine <=> Phosphatidylethanolamine + CO2, EC 4.1.1.65
   Phosphatidylserine <=> Phosphatidylethanolamine + CO2  (inside)
   Genes: TGME49_225550

107. S-Adenosyl-L-methionine + Phosphatidylethanolamine <=> S-Adenosyl-L-homocysteine + Phosphatidyl-N-methylethanolamine, EC 2.1.1.17
   Phosphatidylethanolamine + S-Adenosyl-L-methionine <=> Phosphatidyl-N-methylethanolamine + S-Adenosyl-L-homocysteine  (inside)
   Genes: TGME49_247920

108. Protein lysine + S-Adenosyl-L-methionine <=> Protein N6-methyl-L-lysine + S-Adenosyl-L-homocysteine, EC 2.1.1.354, 2.1.1.355, 2.1.1.356, 2.1.1.357, 2.1.1.369, 2.1.1.372, 2.1.1.370, 2.1.1.371, 2.1.1.359, 2.1.1.367, 2.1.1.368, 2.1.1.361, 2.1.1.364, 2.1.1.360, 2.1.1.59, 2.1.1.60
   Protein lysine + S-Adenosyl-L-methionine <=> Protein N6-methyl-L-lysine + S-Adenosyl-L-homocysteine  (inside)
   Genes: TGME49_269670 or TGME49_210270 or TGME49_231960 or SET1 [TGME49_226810]

109. S-Adenosyl-L-methionine + L-Homocysteine <=> S-Adenosyl-L-homocysteine + L-Methionine, EC 2.1.1.10
   S-Adenosyl-L-methionine + L-Homocysteine <=> L-Methionine + S-Adenosyl-L-homocysteine  (inside)
   Genes: TGME49_257750

110. S-Adenosyl-L-methionine + Protein N6-methyl-L-lysine <=> S-Adenosyl-L-homocysteine + Protein N6,N6-dimethyl-L-lysine, EC 2.1.1.354, 2.1.1.355, 2.1.1.356, 2.1.1.357, 2.1.1.372, 2.1.1.370, 2.1.1.371, 2.1.1.359, 2.1.1.368, 2.1.1.362, 2.1.1.360, 2.1.1.59, 2.1.1.60
   S-Adenosyl-L-methionine + Protein N6-methyl-L-lysine <=> Protein N6,N6-dimethyl-L-lysine + S-Adenosyl-L-homocysteine  (inside)
   Genes: TGME49_210270 or TGME49_231960 or TGME49_269670 or SET1 [TGME49_226810]

111. S-Adenosyl-L-methionine + Protein N6,N6-dimethyl-L-lysine <=> S-Adenosyl-L-homocysteine + Protein N6,N6,N6-trimethyl-L-lysine, EC 2.1.1.354, 2.1.1.355, 2.1.1.356, 2.1.1.372, 2.1.1.359, 2.1.1.366, 2.1.1.360, 2.1.1.59, 2.1.1.60
   Protein N6,N6-dimethyl-L-lysine + S-Adenosyl-L-methionine <=> Protein N6,N6,N6-trimethyl-L-lysine + S-Adenosyl-L-homocysteine  (inside)
   Genes: TGME49_210270 or SET1 [TGME49_226810] or TGME49_231960 or TGME49_269670

112. S-Adenosyl-L-methionine + 3-Demethylubiquinol <=> S-Adenosyl-L-homocysteine + Ubiquinol, EC 2.1.1.64
   S-Adenosyl-L-methionine + 3-Demethylubiquinol <=> Ubiquinol + S-Adenosyl-L-homocysteine  (inside)
   Genes: TGME49_266850

113. S-Adenosyl-L-methionine + 2-Methoxy-6-all-trans-polyprenyl-1,4-benzoquinol <=> S-Adenosyl-L-homocysteine + 6-Methoxy-3-methyl-2-all-trans-polyprenyl-1,4-benzoquinol, EC 2.1.1.201
   2-Methoxy-6-all-trans-polyprenyl-1,4-benzoquinol + S-Adenosyl-L-methionine <=> 6-Methoxy-3-methyl-2-all-trans-polyprenyl-1,4-benzoquinol + S-Adenosyl-L-homocysteine  (inside)
   Genes: TGME49_295690

114. S-Adenosyl-L-methionine + Carnosine <=> S-Adenosyl-L-homocysteine + beta-Alanyl-N(pi)-methyl-L-histidine, EC 2.1.1.22
   Carnosine + S-Adenosyl-L-methionine <=> S-Adenosyl-L-homocysteine + beta-Alanyl-N(pi)-methyl-L-histidine  (inside)
   Genes: TGME49_241150 or TGME49_301000

115. S-Adenosyl-L-homocysteine + H2O <=> Adenosine + L-Homocysteine, EC 3.3.1.1
   H2O + S-Adenosyl-L-homocysteine <=> Adenosine + L-Homocysteine  (inside)
   Genes: TGME49_225050

116. L-Homocysteine + H2O <=> Hydrogen sulfide + Ammonia + 2-Oxobutanoate, EC 4.4.1.2
   H2O + L-Homocysteine <=> 2-Oxobutanoate + Ammonia + Hydrogen sulfide  (inside)
   Genes: TGME49_312930

117. 2-Oxobutanoate + Thiamin diphosphate <=> 2-(alpha-Hydroxypropyl)thiamine diphosphate + CO2, EC 1.2.4.4
   2-Oxobutanoate + Thiamin diphosphate <=> 2-(alpha-Hydroxypropyl)thiamine diphosphate + CO2  (inside)
   Genes: TGME49_292100 or TGME49_314400 or TGME49_239490

118. L-Cystathionine + H2O <=> L-Cysteine + Ammonia + 2-Oxobutanoate, EC 4.4.1.1
   H2O + L-Cystathionine <=> 2-Oxobutanoate + Ammonia + L-Cysteine  (inside)
   Genes: TGME49_312930

119. [Enzyme]-cysteine + L-Cysteine <=> [Enzyme]-S-sulfanylcysteine + L-Alanine, EC 2.8.1.7
   L-Cysteine + [Enzyme]-cysteine <=> L-Alanine + [Enzyme]-S-sulfanylcysteine  (inside)
   Genes: TGME49_328400 or TGME49_216170 or TGME49_211090 or TGME49_300120

120. Pimeloyl-[acyl-carrier protein] + L-Alanine <=> 8-Amino-7-oxononanoate + Acyl-carrier protein + CO2, EC 2.3.1.47
   Pimeloyl-[acyl-carrier protein] + L-Alanine <=> Acyl-carrier protein + 8-Amino-7-oxononanoate + CO2  (inside)
   Genes: TGME49_290980 or TGME49_290970

121. Hexadecanoyl-[acp] + CoA <=> Palmitoyl-CoA + Acyl-carrier protein, EC 2.3.1.86
   Hexadecanoyl-[acp] + CoA <=> Acyl-carrier protein + Palmitoyl-CoA  (inside)
   Genes: TGME49_234460

122. Palmitoyl-CoA + H2O <=> CoA + Hexadecanoic acid, EC 3.1.2.22, 3.1.2.2
   H2O + Palmitoyl-CoA <=> Hexadecanoic acid + CoA  (inside)
   Genes: TGME49_223510 or TGME49_262490

123. ATP + Hexadecanoic acid + CoA <=> AMP + Palmitoyl-CoA + Diphosphate, EC 6.2.1.3
   ATP + Hexadecanoic acid + CoA <=> Diphosphate + AMP + Palmitoyl-CoA  (inside)
   Genes: TGME49_247760 or TGME49_243800 or TGME49_297220 or TGME49_310080 or TGME49_310150

124. Palmitoyl-CoA + FAD <=> trans-Hexadec-2-enoyl-CoA + FADH2, EC 1.3.8.7, 1.3.8.8, 1.3.8.9, 1.3.3.6
   FAD + Palmitoyl-CoA <=> trans-Hexadec-2-enoyl-CoA + FADH2  (inside)
   Genes: TGME49_315480 or TGME49_247500

125. (S)-3-Hydroxyhexadecanoyl-CoA <=> trans-Hexadec-2-enoyl-CoA + H2O, EC 4.2.1.74, 4.2.1.17
   (S)-3-Hydroxyhexadecanoyl-CoA <=> H2O + trans-Hexadec-2-enoyl-CoA  (inside)
   Genes: TGME49_242390 or TGME49_317705

126. Palmitoyl-CoA + NADP+ <=> trans-Hexadec-2-enoyl-CoA + NADPH + H+, EC 1.3.1.38, 1.3.1.8
   NADP+ + Palmitoyl-CoA <=> H+ + trans-Hexadec-2-enoyl-CoA + NADPH  (inside)
   Genes: TGME49_289240

127. Acetyl-[acyl-carrier protein] + Malonyl-[acyl-carrier protein] <=> Acetoacetyl-[acp] + CO2 + Acyl-carrier protein, EC 2.3.1.179, 2.3.1.86, 2.3.1.85, 2.3.1.41
   Acetyl-[acyl-carrier protein] + Malonyl-[acyl-carrier protein] <=> Acyl-carrier protein + Acetoacetyl-[acp] + CO2  (inside)
   Genes: TGME49_293590

128. Butyryl-[acp] + Malonyl-[acyl-carrier protein] <=> 3-Oxohexanoyl-[acp] + CO2 + Acyl-carrier protein, EC 2.3.1.179, 2.3.1.86, 2.3.1.85, 2.3.1.41
   Butyryl-[acp] + Malonyl-[acyl-carrier protein] <=> Acyl-carrier protein + 3-Oxohexanoyl-[acp] + CO2  (inside)
   Genes: TGME49_293590

129. Acetyl-CoA + Acyl-carrier protein <=> CoA + Acetyl-[acyl-carrier protein], EC 2.3.1.86, 2.3.1.85, 2.3.1.38
   Acyl-carrier protein + Acetyl-CoA <=> Acetyl-[acyl-carrier protein] + CoA  (inside)
   Genes: TGME49_234460

130. Malonyl-CoA + Acyl-carrier protein <=> CoA + Malonyl-[acyl-carrier protein], EC 2.3.1.86, 2.3.1.85, 2.3.1.39
   Acyl-carrier protein + Malonyl-CoA <=> Malonyl-[acyl-carrier protein] + CoA  (inside)
   Genes: TGME49_225990

131. Tetradecanoyl-[acp] + Malonyl-[acyl-carrier protein] <=> 3-Oxohexadecanoyl-[acp] + CO2 + Acyl-carrier protein, EC 2.3.1.179, 2.3.1.86, 2.3.1.85, 2.3.1.41
   Tetradecanoyl-[acp] + Malonyl-[acyl-carrier protein] <=> 3-Oxohexadecanoyl-[acp] + Acyl-carrier protein + CO2  (inside)
   Genes: TGME49_293590

132. Octanoyl-[acp] + Lipoyl-carrier protein E2 <=> [Lipoyl-carrier protein E2]-N6-octanoyl-L-lysine + Acyl-carrier protein, EC 2.3.1.181
   Lipoyl-carrier protein E2 + Octanoyl-[acp] <=> Acyl-carrier protein + [Lipoyl-carrier protein E2]-N6-octanoyl-L-lysine  (inside)
   Genes: TGME49_315640 or TGME49_231440

133. Octanoyl-[acp] + Glycine cleavage system H <=> [Glycine cleavage system H]-N6-octanoyl-L-lysine + Acyl-carrier protein, EC 2.3.1.181
   Glycine cleavage system H + Octanoyl-[acp] <=> Acyl-carrier protein + [Glycine cleavage system H]-N6-octanoyl-L-lysine  (inside)
   Genes: TGME49_231440 or TGME49_315640

134. Glutaryl-[acp] methyl ester + Malonyl-[acyl-carrier protein] <=> 3-Ketopimeloyl-[acp] methyl ester + CO2 + Acyl-carrier protein, EC 2.3.1.179, 2.3.1.41
   Malonyl-[acyl-carrier protein] + Glutaryl-[acp] methyl ester <=> 3-Ketopimeloyl-[acp] methyl ester + Acyl-carrier protein + CO2  (inside)
   Genes: TGME49_293590

135. Dodecanoyl-[acyl-carrier protein] + Malonyl-[acyl-carrier protein] <=> 3-Oxotetradecanoyl-[acp] + CO2 + Acyl-carrier protein, EC 2.3.1.179, 2.3.1.86, 2.3.1.85, 2.3.1.41
   Malonyl-[acyl-carrier protein] + Dodecanoyl-[acyl-carrier protein] <=> Acyl-carrier protein + 3-Oxotetradecanoyl-[acp] + CO2  (inside)
   Genes: TGME49_293590

136. Hexanoyl-[acp] + Malonyl-[acyl-carrier protein] <=> 3-Oxooctanoyl-[acp] + CO2 + Acyl-carrier protein, EC 2.3.1.179, 2.3.1.86, 2.3.1.85, 2.3.1.41
   Hexanoyl-[acp] + Malonyl-[acyl-carrier protein] <=> 3-Oxooctanoyl-[acp] + Acyl-carrier protein + CO2  (inside)
   Genes: TGME49_293590

137. Acyl-[acyl-carrier protein] + Malonyl-[acyl-carrier protein] <=> 3-Oxoacyl-[acyl-carrier protein] + CO2 + Acyl-carrier protein, EC 2.3.1.179, 2.3.1.41
   Malonyl-[acyl-carrier protein] + Acyl-[acyl-carrier protein] <=> Acyl-carrier protein + 3-Oxoacyl-[acyl-carrier protein] + CO2  (inside)
   Genes: TGME49_293590 or TGME49_267730

138. 9 Malonyl-CoA + 11 NADPH + 10 H+ + S-Adenosyl-L-methionine + Acyl-carrier protein <=> Dihydromonacolin L-[acyl-carrier protein] + 9 CoA + 9 CO2 + 11 NADP+ + S-Adenosyl-L-homocysteine + 6 H2O, EC 2.3.1.161
   Acyl-carrier protein + 10 H+ + 9 Malonyl-CoA + 11 NADPH + S-Adenosyl-L-methionine <=> 6 H2O + Dihydromonacolin L-[acyl-carrier protein] + 11 NADP+ + S-Adenosyl-L-homocysteine + 9 CO2 + 9 CoA  (inside)
   Genes: TGME49_326200

139. 2-Polyprenyl-6-hydroxyphenol + S-Adenosyl-L-methionine <=> 2-Polyprenyl-6-methoxyphenol + S-Adenosyl-L-homocysteine, EC 2.1.1.222
   2-Polyprenyl-6-hydroxyphenol + S-Adenosyl-L-methionine <=> 2-Polyprenyl-6-methoxyphenol + S-Adenosyl-L-homocysteine  (inside)
   Genes: TGME49_266850

140. Decanoyl-[acp] + Malonyl-[acyl-carrier protein] <=> 3-Oxododecanoyl-[acp] + CO2 + Acyl-carrier protein, EC 2.3.1.179, 2.3.1.86, 2.3.1.85, 2.3.1.41
   Decanoyl-[acp] + Malonyl-[acyl-carrier protein] <=> Acyl-carrier protein + 3-Oxododecanoyl-[acp] + CO2  (inside)
   Genes: TGME49_293590

141. Malonyl-[acp] methyl ester + Malonyl-[acyl-carrier protein] <=> 3-Ketoglutaryl-[acp] methyl ester + CO2 + Acyl-carrier protein, EC 2.3.1.179, 2.3.1.41
   Malonyl-[acp] methyl ester + Malonyl-[acyl-carrier protein] <=> Acyl-carrier protein + 3-Ketoglutaryl-[acp] methyl ester + CO2  (inside)
   Genes: TGME49_293590

142. Octanoyl-[acp] + Malonyl-[acyl-carrier protein] <=> 3-Oxodecanoyl-[acp] + CO2 + Acyl-carrier protein, EC 2.3.1.179, 2.3.1.86, 2.3.1.85, 2.3.1.41
   Malonyl-[acyl-carrier protein] + Octanoyl-[acp] <=> Acyl-carrier protein + CO2 + 3-Oxodecanoyl-[acp]  (inside)
   Genes: TGME49_293590

143. (3R)-3-Hydroxydecanoyl-[acyl-carrier protein] + NADP+ <=> 3-Oxodecanoyl-[acp] + NADPH, EC 1.1.1.100, 2.3.1.86, 2.3.1.85
   NADP+ + (3R)-3-Hydroxydecanoyl-[acyl-carrier protein] <=> NADPH + 3-Oxodecanoyl-[acp]  (inside)
   Genes: TGME49_217740

144. 3-Ketoglutaryl-[acp] methyl ester + NADPH + H+ <=> 3-Hydroxyglutaryl-[acp] methyl ester + NADP+, EC 1.1.1.100
   H+ + 3-Ketoglutaryl-[acp] methyl ester + NADPH <=> NADP+ + 3-Hydroxyglutaryl-[acp] methyl ester  (inside)
   Genes: TGME49_217740

145. 3-Hydroxyglutaryl-[acp] methyl ester <=> Enoylglutaryl-[acp] methyl ester + H2O, EC 4.2.1.59
   3-Hydroxyglutaryl-[acp] methyl ester <=> H2O + Enoylglutaryl-[acp] methyl ester  (inside)
   Genes: TGME49_321570

146. (R)-3-Hydroxydodecanoyl-[acp] + NADP+ <=> 3-Oxododecanoyl-[acp] + NADPH + H+, EC 1.1.1.100, 2.3.1.86, 2.3.1.85
   NADP+ + (R)-3-Hydroxydodecanoyl-[acp] <=> 3-Oxododecanoyl-[acp] + H+ + NADPH  (inside)
   Genes: TGME49_217740

147. (3R)-3-Hydroxyacyl-[acyl-carrier protein] + NADP+ <=> 3-Oxoacyl-[acyl-carrier protein] + NADPH + H+, EC 1.1.1.100
   NADP+ + (3R)-3-Hydroxyacyl-[acyl-carrier protein] <=> H+ + NADPH + 3-Oxoacyl-[acyl-carrier protein]  (inside)
   Genes: TGME49_269120 or TGME49_326200 or TGME49_217740 or TGME49_313050 or TGME49_269400

148. (3R)-3-Hydroxyoctanoyl-[acyl-carrier protein] + NADP+ <=> 3-Oxooctanoyl-[acp] + NADPH + H+, EC 1.1.1.100, 2.3.1.86, 2.3.1.85
   NADP+ + (3R)-3-Hydroxyoctanoyl-[acyl-carrier protein] <=> 3-Oxooctanoyl-[acp] + H+ + NADPH  (inside)
   Genes: TGME49_217740

149. (3R)-3-Hydroxytetradecanoyl-[acyl-carrier protein] + NADP+ <=> 3-Oxotetradecanoyl-[acp] + NADPH + H+, EC 1.1.1.100, 2.3.1.86, 2.3.1.85
   NADP+ + (3R)-3-Hydroxytetradecanoyl-[acyl-carrier protein] <=> H+ + NADPH + 3-Oxotetradecanoyl-[acp]  (inside)
   Genes: TGME49_217740

150. 3-Ketopimeloyl-[acp] methyl ester + NADPH + H+ <=> 3-Hydroxypimeloyl-[acp] methyl ester + NADP+, EC 1.1.1.100
   3-Ketopimeloyl-[acp] methyl ester + H+ + NADPH <=> NADP+ + 3-Hydroxypimeloyl-[acp] methyl ester  (inside)
   Genes: TGME49_217740

151. 3-Hydroxypimeloyl-[acp] methyl ester <=> Enoylpimeloyl-[acp] methyl ester + H2O, EC 4.2.1.59
   3-Hydroxypimeloyl-[acp] methyl ester <=> H2O + Enoylpimeloyl-[acp] methyl ester  (inside)
   Genes: TGME49_321570

152. [Glycine cleavage system H]-N6-octanoyl-L-lysine + [Fe-S] cluster scaffold protein carrying a [4Fe-4S]2+ cluster + 2 S-Adenosyl-L-methionine + 2 Reduced [2Fe-2S] ferredoxin + 8 H+ <=> Dihydrolipoylprotein + [Fe-S] cluster scaffold protein + 2 Hydrogen sulfide + 4 Fe2+ + 2 L-Methionine + 2 5'-Deoxyadenosine + 2 Oxidized [2Fe-2S] ferredoxin, EC 2.8.1.8
   2 Reduced [2Fe-2S] ferredoxin + 8 H+ + 2 S-Adenosyl-L-methionine + [Glycine cleavage system H]-N6-octanoyl-L-lysine + [Fe-S] cluster scaffold protein carrying a [4Fe-4S]2+ cluster <=> [Fe-S] cluster scaffold protein + 2 L-Methionine + 2 Hydrogen sulfide + Dihydrolipoylprotein + 4 Fe2+ + 2 Oxidized [2Fe-2S] ferredoxin + 2 5'-Deoxyadenosine  (inside)
   Genes: LIPA [TGME49_226400]

153. Orthophosphate + Diphosphate + S-Adenosyl-L-methionine <=> ATP + L-Methionine + H2O, EC 2.5.1.6
   Diphosphate + S-Adenosyl-L-methionine + Orthophosphate <=> H2O + L-Methionine + ATP  (inside)
   Genes: TGME49_240690

154. [Lipoyl-carrier protein E2]-N6-octanoyl-L-lysine + [Fe-S] cluster scaffold protein carrying a [4Fe-4S]2+ cluster + 2 S-Adenosyl-L-methionine + 2 Reduced [2Fe-2S] ferredoxin + 8 H+ <=> Enzyme N6-(dihydrolipoyl)lysine + [Fe-S] cluster scaffold protein + 2 Hydrogen sulfide + 4 Fe2+ + 2 L-Methionine + 2 5'-Deoxyadenosine + 2 Oxidized [2Fe-2S] ferredoxin, EC 2.8.1.8
   2 Reduced [2Fe-2S] ferredoxin + 8 H+ + 2 S-Adenosyl-L-methionine + [Lipoyl-carrier protein E2]-N6-octanoyl-L-lysine + [Fe-S] cluster scaffold protein carrying a [4Fe-4S]2+ cluster <=> [Fe-S] cluster scaffold protein + Enzyme N6-(dihydrolipoyl)lysine + 2 L-Methionine + 2 Hydrogen sulfide + 4 Fe2+ + 2 Oxidized [2Fe-2S] ferredoxin + 2 5'-Deoxyadenosine  (inside)
   Genes: LIPA [TGME49_226400]

155. O-Phospho-L-serine + Hydrogen sulfide <=> L-Cysteine + Orthophosphate, EC 2.5.1.65, 2.5.1.47
   Hydrogen sulfide + O-Phospho-L-serine <=> L-Cysteine + Orthophosphate  (inside)
   Genes: TGME49_278910

156. L-Cysteine + Oxygen <=> 3-Sulfino-L-alanine, EC 1.13.11.20
   Oxygen + L-Cysteine <=> 3-Sulfino-L-alanine  (inside)
   Genes: TGME49_244412 or TGME49_244406

Subsystem: Metabolic pathways